The Consensus Genome-Scale Metabolic Model of Yeast (hongzhonglu/digital_cell_course): Dipeptidases
Organism: Saccharomyces cerevisiae S288C
10 reactions and 2 genes.

reaction | equation | compartment | EC | gene rule | PMID
Methionine aminopeptidase 2 (MAP 2) (MetAP 2) (EC 3.4.11.18) (Peptidase M) | H2O + Met-Ala <=> L-methionine + L-alanine | vacuole | 3.4.11.18 | MAP2 [YBL091C] or MAP1 [YLR244C] | -
dipeptidase | H2O + Gly-Met => L-methionine + L-glycine | vacuole | 3.4.13.18 | - | -
dipeptidase | H2O + Ala-Asp => L-aspartate + L-alanine | vacuole | 3.4.13.18 | - | -
L-alanyl-gamma-L-glutamate peptidase | H2O + Ala-Glu => L-glutamate + L-alanine | vacuole | 3.4.13.18 | - | -
cytosol nonspecific dipeptidase | H2O + Ala-Gln => L-glutamine + L-alanine | vacuole | 3.4.13.18 | - | -
Cytosol non-specific dipeptidase | H2O + Ala-His => L-histidine + L-alanine | vacuole | 3.4.13.18 | - | -
Cytosol non-specific dipeptidase | H2O + Ala-Thr => L-alanine + L-threonine | vacuole | 3.4.13.18 | - | -
Cytosol non-specific dipeptidase | H2O + Gly-Asn => L-asparagine + L-glycine | vacuole | 3.4.13.18 | - | -
Cytosol non-specific dipeptidase | H2O + Gly-Gln => L-glutamine + L-glycine | vacuole | 3.4.13.18 | - | -
cytosol nonspecific dipeptidase | H2O + Gly-Glu => L-glutamate + L-glycine | vacuole | 3.4.13.18 | - | -

Genes: MAP2, MAP1